One subsystem of AGORA2 Streptococcus mutans R221, a genome-scale metabolic model of Streptococcus mutans R221, version 2.01: 7 reactions and 15 genes.

- Farnesyl diphosphate ⇌ alpha-Farnesene + Diphosphate in the cytosol. (2E,6E)-farnesyl-diphosphate diphosphate-lyase(alpha-farnesene-forming), encoded by SMU107_RS04530 or aroC.
- 2 H+ + Hydroxymethylglutaryl-CoA + 2 NADH → CoA + (R)-mevalonate + 2 NAD+ in the cytosol. Hydroxymethylglutaryl CoA reductase (ir) (EC 1.1.1.88), encoded by WP_011074567.1 or SMU107_RS05310.
- ATP + (R)-mevalonate → (R)-5-phosphonatomevalonate(3-) + ADP + H+ in the cytosol. Mevalonate Kinase (ATP) Cytosol, encoded by (WP_002262028.1 or SMU107_RS00280) or (WP_002268412.1 or SMU107_RS01260).
- (R)-5-phosphonatomevalonate(3-) + ATP → (R)-5-Diphosphomevalonate + ADP in the cytosol. Phosphomevalonate Kinase, Cytosol, encoded by SMU107_RS05290 or WP_002263657.1.
- (R)-5-Diphosphomevalonate + ATP → ADP + CO2 + Isopentenyl diphosphate + phosphate in the cytosol. Diphosphomevalonate Decarboxylase, Cytosol, encoded by SMU107_RS05285 or WP_002277988.1.
- Isopentenyl diphosphate ⇌ Dimethylallyl diphosphate in the cytosol. Isopentenyl-Diphosphate D-Isomerase (EC 5.3.3.2), encoded by SMU107_RS05295.
- CoA + H+ + Hydroxymethylglutaryl-CoA ⇌ Acetoacetyl-CoA + Acetyl-CoA + H2O in the cytosol. Hydroxymethylglutaryl CoA synthase (EC 2.3.3.10), encoded by WP_002266471.1 or SMU107_RS05315.

Genes: SMU107_RS05285, WP_002277988.1, SMU107_RS04530, aroC, WP_011074567.1, SMU107_RS05310, WP_002266471.1, SMU107_RS05315, SMU107_RS05295, WP_002262028.1, SMU107_RS00280, WP_002268412.1, SMU107_RS01260, SMU107_RS05290, WP_002263657.1

Subsystem: Squalene and cholesterol synthesis